Path2Models BMID000000141594: Geraniol degradation
Organism: Pelagibacterium halotolerans (strain JCM 15775 / CGMCC 1.7692 / B2)
2 reactions and 2 genes.
The model assigns no subsystems; reactions are grouped by the KEGG pathway of their KEGG reaction, so a group may be only a fragment of its pathway. Arrows are two-way because the pipeline did not curate directions.

1. 3-hydroxy-5-methylhex-4-enoyl-CoA:NAD+ oxidoreductase, EC 1.1.1.35
   H(+) + NADH(2-) + 5-methyl-3-oxo-4-hexenoyl-CoA <=> 3-hydroxy-5-methylhex-4-enoyl-CoA + NAD(+)  (intracellular)
   Genes: KKY_2525

2. 3-hydroxy-5-methylhex-4-enoyl-CoA hydro-lyase, EC 4.2.1.-, 4.2.1.17
   H2O + (2E)-5-methylhexa-2,4-dienoyl-CoA <=> 3-hydroxy-5-methylhex-4-enoyl-CoA  (intracellular)
   Genes: KKY_2525 or KKY_3111

Genes: KKY_2525, KKY_3111